A KEGG organism pathway
Organism: Chlamydia trachomatis RC-F(s)/342 (Prokaryotes > Bacteria > Chlamydiota > Chlamydia) (part 1 of 3)
Genes are placed on KEGG's reference pathway by orthology. The organism may not use every step.

Reaction sequence 1
1. Acetyl-[acyl-carrier protein] + Malonyl-[acyl-carrier protein] <=> Acetoacetyl-[acp]. Acetyl-[acyl-carrier protein] + Malonyl-[acyl-carrier protein] <=> Acetoacetyl-[acp] + CO2 + Acyl-carrier protein (R04355, EC 2.3.1.179). Catalysed by 3-oxoacyl-[acyl-carrier-protein] synthase II: CTRC342_04305.
2. Acetoacetyl-[acp] <=> (3R)-3-Hydroxybutanoyl-[acyl-carrier protein]. (3R)-3-Hydroxybutanoyl-[acyl-carrier protein] + NADP+ <=> Acetoacetyl-[acp] + NADPH + H+ (R04533, EC 1.1.1.100). Catalysed by 3-oxoacyl-[acyl-carrier protein] reductase: fabG (CTRC342_01255).
3. (3R)-3-Hydroxybutanoyl-[acyl-carrier protein] <=> But-2-enoyl-[acyl-carrier protein]. (3R)-3-Hydroxybutanoyl-[acyl-carrier protein] <=> But-2-enoyl-[acyl-carrier protein] + H2O (R04428, EC 4.2.1.59). Catalysed by 3-hydroxyacyl-[acyl-carrier-protein] dehydratase: fabZ (CTRC342_02845).
4. But-2-enoyl-[acyl-carrier protein] <=> Butyryl-[acp]. Butyryl-[acp] + NAD+ <=> But-2-enoyl-[acyl-carrier protein] + NADH + H+ (R04429, EC 1.3.1.9). Catalysed by enoyl-[acyl-carrier protein] reductase I: CTRC342_00545. Alternatively: Butyryl-[acp] + NADP+ <=> But-2-enoyl-[acyl-carrier protein] + NADPH + H+ (R04430, EC 1.3.1.10). Catalysed by enoyl-[acyl-carrier protein] reductase I: CTRC342_00545.
5. Butyryl-[acp] + Malonyl-[acyl-carrier protein] <=> 3-Oxohexanoyl-[acp]. Butyryl-[acp] + Malonyl-[acyl-carrier protein] <=> 3-Oxohexanoyl-[acp] + CO2 + Acyl-carrier protein (R04952, EC 2.3.1.179). Catalysed by 3-oxoacyl-[acyl-carrier-protein] synthase II: CTRC342_04305.
6. 3-Oxohexanoyl-[acp] <=> (3R)-3-Hydroxyhexanoyl-[acyl-carrier protein]. (3R)-3-Hydroxyhexanoyl-[acyl-carrier protein] + NADP+ <=> 3-Oxohexanoyl-[acp] + NADPH + H+ (R04953, EC 1.1.1.100). Catalysed by 3-oxoacyl-[acyl-carrier protein] reductase: fabG.
7. (3R)-3-Hydroxyhexanoyl-[acyl-carrier protein] <=> trans-Hex-2-enoyl-[acp]. (3R)-3-Hydroxyhexanoyl-[acyl-carrier protein] <=> trans-Hex-2-enoyl-[acp] + H2O (R04954, EC 4.2.1.59). Catalysed by 3-hydroxyacyl-[acyl-carrier-protein] dehydratase: fabZ.
8. trans-Hex-2-enoyl-[acp] <=> Hexanoyl-[acp]. Hexanoyl-[acp] + NAD+ <=> trans-Hex-2-enoyl-[acp] + NADH + H+ (R04955, EC 1.3.1.9). Catalysed by enoyl-[acyl-carrier protein] reductase I: CTRC342_00545. Alternatively: Hexanoyl-[acp] + NADP+ <=> trans-Hex-2-enoyl-[acp] + NADPH + H+ (R04956, EC 1.3.1.10). Catalysed by enoyl-[acyl-carrier protein] reductase I: CTRC342_00545.
9. Hexanoyl-[acp] + Malonyl-[acyl-carrier protein] <=> 3-Oxooctanoyl-[acp]. Hexanoyl-[acp] + Malonyl-[acyl-carrier protein] <=> 3-Oxooctanoyl-[acp] + CO2 + Acyl-carrier protein (R04957, EC 2.3.1.179). Catalysed by 3-oxoacyl-[acyl-carrier-protein] synthase II: CTRC342_04305.
10. 3-Oxooctanoyl-[acp] <=> (3R)-3-Hydroxyoctanoyl-[acyl-carrier protein]. (3R)-3-Hydroxyoctanoyl-[acyl-carrier protein] + NADP+ <=> 3-Oxooctanoyl-[acp] + NADPH + H+ (R04536, EC 1.1.1.100). Catalysed by 3-oxoacyl-[acyl-carrier protein] reductase: fabG.
11. (3R)-3-Hydroxyoctanoyl-[acyl-carrier protein] <=> trans-Oct-2-enoyl-[acp]. (3R)-3-Hydroxyoctanoyl-[acyl-carrier protein] <=> trans-Oct-2-enoyl-[acp] + H2O (R04537, EC 4.2.1.59). Catalysed by 3-hydroxyacyl-[acyl-carrier-protein] dehydratase: fabZ.
12. trans-Oct-2-enoyl-[acp] <=> Octanoyl-[acp]. Octanoyl-[acp] + NAD+ <=> trans-Oct-2-enoyl-[acp] + NADH + H+ (R04958, EC 1.3.1.9). Catalysed by enoyl-[acyl-carrier protein] reductase I: CTRC342_00545. Alternatively: Octanoyl-[acp] + NADP+ <=> trans-Oct-2-enoyl-[acp] + NADPH + H+ (R04959, EC 1.3.1.10). Catalysed by enoyl-[acyl-carrier protein] reductase I: CTRC342_00545.
13. Octanoyl-[acp] + Malonyl-[acyl-carrier protein] <=> 3-Oxodecanoyl-[acp]. Octanoyl-[acp] + Malonyl-[acyl-carrier protein] <=> 3-Oxodecanoyl-[acp] + CO2 + Acyl-carrier protein (R04960, EC 2.3.1.179). Catalysed by 3-oxoacyl-[acyl-carrier-protein] synthase II: CTRC342_04305.
14. 3-Oxodecanoyl-[acp] <=> (3R)-3-Hydroxydecanoyl-[acyl-carrier protein]. (3R)-3-Hydroxydecanoyl-[acyl-carrier protein] + NADP+ <=> 3-Oxodecanoyl-[acp] + NADPH (R04534, EC 1.1.1.100). Catalysed by 3-oxoacyl-[acyl-carrier protein] reductase: fabG.
15. (3R)-3-Hydroxydecanoyl-[acyl-carrier protein] <=> trans-Dec-2-enoyl-[acp]. (3R)-3-Hydroxydecanoyl-[acyl-carrier protein] <=> trans-Dec-2-enoyl-[acp] + H2O (R04535, EC 4.2.1.59). Catalysed by 3-hydroxyacyl-[acyl-carrier-protein] dehydratase: fabZ.
16. trans-Dec-2-enoyl-[acp] <=> Decanoyl-[acp]. Decanoyl-[acp] + NAD+ <=> trans-Dec-2-enoyl-[acp] + NADH + H+ (R04961, EC 1.3.1.9). Catalysed by enoyl-[acyl-carrier protein] reductase I: CTRC342_00545. Alternatively: Decanoyl-[acp] + NADP+ <=> trans-Dec-2-enoyl-[acp] + NADPH + H+ (R04962, EC 1.3.1.10). Catalysed by enoyl-[acyl-carrier protein] reductase I: CTRC342_00545.
17. Decanoyl-[acp] + Malonyl-[acyl-carrier protein] <=> 3-Oxododecanoyl-[acp]. Decanoyl-[acp] + Malonyl-[acyl-carrier protein] <=> 3-Oxododecanoyl-[acp] + CO2 + Acyl-carrier protein (R04963, EC 2.3.1.179). Catalysed by 3-oxoacyl-[acyl-carrier-protein] synthase II: CTRC342_04305.
18. 3-Oxododecanoyl-[acp] <=> (3R)-3-Hydroxydodecanoyl-[acyl-carrier protein]. (3R)-3-Hydroxydodecanoyl-[acyl-carrier protein] + NADP+ <=> 3-Oxododecanoyl-[acp] + NADPH + H+ (R04964, EC 1.1.1.100). Catalysed by 3-oxoacyl-[acyl-carrier protein] reductase: fabG.
19. (3R)-3-Hydroxydodecanoyl-[acyl-carrier protein] <=> trans-Dodec-2-enoyl-[acp]. (3R)-3-Hydroxydodecanoyl-[acyl-carrier protein] <=> trans-Dodec-2-enoyl-[acp] + H2O (R04965, EC 4.2.1.59). Catalysed by 3-hydroxyacyl-[acyl-carrier-protein] dehydratase: fabZ.
20. trans-Dodec-2-enoyl-[acp] <=> Dodecanoyl-[acyl-carrier protein]. Dodecanoyl-[acyl-carrier protein] + NAD+ <=> trans-Dodec-2-enoyl-[acp] + NADH + H+ (R04724, EC 1.3.1.9). Catalysed by enoyl-[acyl-carrier protein] reductase I: CTRC342_00545. Alternatively: Dodecanoyl-[acyl-carrier protein] + NADP+ <=> trans-Dodec-2-enoyl-[acp] + NADPH + H+ (R04725, EC 1.3.1.10). Catalysed by enoyl-[acyl-carrier protein] reductase I: CTRC342_00545.
21. Dodecanoyl-[acyl-carrier protein] + Malonyl-[acyl-carrier protein] <=> 3-Oxotetradecanoyl-[acp]. Dodecanoyl-[acyl-carrier protein] + Malonyl-[acyl-carrier protein] <=> 3-Oxotetradecanoyl-[acp] + CO2 + Acyl-carrier protein (R04726, EC 2.3.1.179). Catalysed by 3-oxoacyl-[acyl-carrier-protein] synthase II: CTRC342_04305.
22. 3-Oxotetradecanoyl-[acp] <=> (3R)-3-Hydroxytetradecanoyl-[acyl-carrier protein]. (3R)-3-Hydroxytetradecanoyl-[acyl-carrier protein] + NADP+ <=> 3-Oxotetradecanoyl-[acp] + NADPH + H+ (R04566, EC 1.1.1.100). Catalysed by 3-oxoacyl-[acyl-carrier protein] reductase: fabG.
23. (3R)-3-Hydroxytetradecanoyl-[acyl-carrier protein] <=> trans-Tetradec-2-enoyl-[acp]. (3R)-3-Hydroxytetradecanoyl-[acyl-carrier protein] <=> trans-Tetradec-2-enoyl-[acp] + H2O (R04568, EC 4.2.1.59). Catalysed by 3-hydroxyacyl-[acyl-carrier-protein] dehydratase: fabZ.
24. trans-Tetradec-2-enoyl-[acp] <=> Tetradecanoyl-[acp]. Tetradecanoyl-[acp] + NAD+ <=> trans-Tetradec-2-enoyl-[acp] + NADH + H+ (R04966, EC 1.3.1.9). Catalysed by enoyl-[acyl-carrier protein] reductase I: CTRC342_00545. Alternatively: Tetradecanoyl-[acp] + NADP+ <=> trans-Tetradec-2-enoyl-[acp] + NADPH + H+ (R04967, EC 1.3.1.10). Catalysed by enoyl-[acyl-carrier protein] reductase I: CTRC342_00545.
25. Tetradecanoyl-[acp] + Malonyl-[acyl-carrier protein] <=> 3-Oxohexadecanoyl-[acp]. Tetradecanoyl-[acp] + Malonyl-[acyl-carrier protein] <=> 3-Oxohexadecanoyl-[acp] + CO2 + Acyl-carrier protein (R04968, EC 2.3.1.179). Catalysed by 3-oxoacyl-[acyl-carrier-protein] synthase II: CTRC342_04305.
26. 3-Oxohexadecanoyl-[acp] <=> (3R)-3-Hydroxypalmitoyl-[acyl-carrier protein]. (3R)-3-Hydroxypalmitoyl-[acyl-carrier protein] + NADP+ <=> 3-Oxohexadecanoyl-[acp] + NADPH + H+ (R04543, EC 1.1.1.100). Catalysed by 3-oxoacyl-[acyl-carrier protein] reductase: fabG.
27. (3R)-3-Hydroxypalmitoyl-[acyl-carrier protein] <=> trans-Hexadec-2-enoyl-[acp]. (3R)-3-Hydroxypalmitoyl-[acyl-carrier protein] <=> trans-Hexadec-2-enoyl-[acp] + H2O (R04544, EC 4.2.1.59). Catalysed by 3-hydroxyacyl-[acyl-carrier-protein] dehydratase: fabZ.
28. trans-Hexadec-2-enoyl-[acp] <=> Hexadecanoyl-[acp]. Hexadecanoyl-[acp] + NAD+ <=> trans-Hexadec-2-enoyl-[acp] + NADH + H+ (R04969, EC 1.3.1.9). Catalysed by enoyl-[acyl-carrier protein] reductase I: CTRC342_00545. Alternatively: Hexadecanoyl-[acp] + NADP+ <=> trans-Hexadec-2-enoyl-[acp] + NADPH + H+ (R04970, EC 1.3.1.10). Catalysed by enoyl-[acyl-carrier protein] reductase I: CTRC342_00545.

Reaction sequence 2
1. beta-D-Glucose 6-phosphate <=> D-Glucono-1,5-lactone 6-phosphate. beta-D-Glucose 6-phosphate + NADP+ <=> D-Glucono-1,5-lactone 6-phosphate + NADPH + H+ (R02736, EC 1.1.1.363, 1.1.1.49). Catalysed by glucose-6-phosphate 1-dehydrogenase: CTRC342_00990. Alternatively: beta-D-Glucose 6-phosphate + NAD+ <=> D-Glucono-1,5-lactone 6-phosphate + NADH + H+ (R10907, EC 1.1.1.363). Catalysed by glucose-6-phosphate 1-dehydrogenase: CTRC342_00990.
2. D-Glucono-1,5-lactone 6-phosphate <=> 6-Phospho-D-gluconate. D-Glucono-1,5-lactone 6-phosphate + H2O <=> 6-Phospho-D-gluconate (R02035, EC 3.1.1.31). Catalysed by 6-phosphogluconolactonase: CTRC342_00995.
3. 6-Phospho-D-gluconate <=> D-Ribulose 5-phosphate. 6-Phospho-D-gluconate + NADP+ <=> D-Ribulose 5-phosphate + CO2 + NADPH + H+ (R01528, EC 1.1.1.44). Catalysed by 6-phosphogluconate dehydrogenase: CTRC342_00330. Alternatively: 6-Phospho-D-gluconate + NAD+ <=> D-Ribulose 5-phosphate + CO2 + NADH + H+ (R10221, EC 1.1.1.343). Catalysed by 6-phosphogluconate dehydrogenase: CTRC342_00330.
4. D-Ribulose 5-phosphate <=> D-Xylulose 5-phosphate (R01529, EC 5.1.3.1). Catalysed by ribulose-phosphate 3-epimerase: CTRC342_00645.
5. From the product of step 3: D-Ribulose 5-phosphate <=> D-Ribose 5-phosphate. D-Ribose 5-phosphate <=> D-Ribulose 5-phosphate (R01056, EC 5.3.1.6). Catalysed by ribose 5-phosphate isomerase A: CTRC342_01130.
6. D-Ribose 5-phosphate + D-Xylulose 5-phosphate <=> Sedoheptulose 7-phosphate + D-Glyceraldehyde 3-phosphate. Sedoheptulose 7-phosphate + D-Glyceraldehyde 3-phosphate <=> D-Ribose 5-phosphate + D-Xylulose 5-phosphate (R01641, EC 2.2.1.1). Catalysed by transketolase: CTRC342_04200.
7. Sedoheptulose 7-phosphate + D-Glyceraldehyde 3-phosphate <=> D-Erythrose 4-phosphate + D-Fructose 6-phosphate (R08575, EC 2.2.1.2). Catalysed by transaldolase: CTRC342_01645.
8. D-Erythrose 4-phosphate + D-Xylulose 5-phosphate <=> D-Fructose 6-phosphate + D-Glyceraldehyde 3-phosphate. D-Fructose 6-phosphate + D-Glyceraldehyde 3-phosphate <=> D-Erythrose 4-phosphate + D-Xylulose 5-phosphate (R01067, EC 2.2.1.1). Catalysed by transketolase: CTRC342_04200.
9. D-Fructose 6-phosphate <=> alpha-D-Glucose 6-phosphate. alpha-D-Glucose 6-phosphate <=> D-Fructose 6-phosphate (R13199, EC 5.3.1.9). Catalysed by glucose-6-phosphate isomerase: pgi (CTRC342_02005).
10. alpha-D-Glucose 6-phosphate <=> beta-D-Glucose 6-phosphate (R02739, EC 5.3.1.9). Catalysed by glucose-6-phosphate isomerase: pgi.

Reaction sequence 3
1. L-Glutamate <=> L-Glutamyl-tRNA(Glu). tRNA(Glu) + L-Glutamate + ATP <=> L-Glutamyl-tRNA(Glu) + Diphosphate + AMP (R05578, EC 6.1.1.17). Catalysed by glutamyl-tRNA synthetase: gltX (CTRC342_02365).
2. L-Glutamyl-tRNA(Glu) <=> (S)-4-Amino-5-oxopentanoate. L-Glutamyl-tRNA(Glu) + NADPH + H+ <=> (S)-4-Amino-5-oxopentanoate + tRNA(Glu) + NADP+ (R04109, EC 1.2.1.70). Catalysed by glutamyl-tRNA reductase: hemA (CTRC342_03560).
3. (S)-4-Amino-5-oxopentanoate <=> 5-Aminolevulinate. 5-Aminolevulinate <=> (S)-4-Amino-5-oxopentanoate (R02272, EC 5.4.3.8). Catalysed by glutamate-1-semialdehyde 2,1-aminomutase: CTRC342_01115.
4. 5-Aminolevulinate <=> Porphobilinogen. 2 5-Aminolevulinate <=> Porphobilinogen + 2 H2O (R00036, EC 4.2.1.24). Catalysed by porphobilinogen synthase: CTRC342_03390.
5. Porphobilinogen <=> Hydroxymethylbilane. 4 Porphobilinogen + H2O <=> Hydroxymethylbilane + 4 Ammonia (R00084, EC 2.5.1.61). Catalysed by hydroxymethylbilane synthase: CTRC342_01580.
6. Hydroxymethylbilane <=> Uroporphyrinogen III. Hydroxymethylbilane <=> Uroporphyrinogen III + H2O (R03165, EC 4.2.1.75). Catalysed by uroporphyrinogen-III synthase: hemD (CTRC342_02295).
7. Uroporphyrinogen III <=> Coproporphyrinogen III. Uroporphyrinogen III <=> Coproporphyrinogen III + 4 CO2 (R03197, EC 4.1.1.37). Catalysed by uroporphyrinogen decarboxylase: hemE (CTRC342_04025), hemE (CTRC342_04180).
8. Coproporphyrinogen III <=> Protoporphyrinogen IX. Coproporphyrinogen III + 2 S-Adenosyl-L-methionine <=> Protoporphyrinogen IX + 2 CO2 + 2 L-Methionine + 2 5'-Deoxyadenosine (R06895, EC 1.3.98.3). Catalysed by oxygen-independent coproporphyrinogen III oxidase: CTRC342_04020, CTRC342_04175.
9. Protoporphyrinogen IX <=> Protoporphyrin. Protoporphyrinogen IX + 3 Oxygen <=> Protoporphyrin + 3 Hydrogen peroxide (R03222, EC 1.3.3.4). Catalysed by protoporphyrinogen/coproporphyrinogen III oxidase: CTRC342_04015, CTRC342_04170.
10. Protoporphyrin <=> Heme. Protoporphyrin + Fe2+ <=> Heme + 2 H+ (R00310, EC 4.98.1.1). Catalysed by protoporphyrin/coproporphyrin ferrochelatase: hemH (CTRC342_02600).

Reaction sequence 4 (genes listed for only part of it)
1. GTP <=> 2,5-Diamino-6-(5-phospho-D-ribosylamino)pyrimidin-4(3H)-one. GTP + 4 H2O <=> Formate + 2,5-Diamino-6-(5-phospho-D-ribosylamino)pyrimidin-4(3H)-one + 2 Orthophosphate (R00425, EC 3.5.4.25). Catalysed by 3,4-dihydroxy 2-butanone 4-phosphate synthase / GTP cyclohydrolase II: CTRC342_03935.
2. 2,5-Diamino-6-(5-phospho-D-ribosylamino)pyrimidin-4(3H)-one <=> Dihydroneopterin phosphate. 2,5-Diamino-6-(5-phospho-D-ribosylamino)pyrimidin-4(3H)-one <=> Dihydroneopterin phosphate + H2O (R11072, EC 4.2.1.160). Catalysed by 2,5-diamino-6-(5-phospho-D-ribosylamino)pyrimidin-4(3H)-one isomerase/dehydratase: CTRC342_01730.
3. Dihydroneopterin phosphate <=> 7,8-Dihydroneopterin. Reaction R04621. No gene is listed for this step.
4. 7,8-Dihydroneopterin <=> 6-(Hydroxymethyl)-7,8-dihydropterin. 7,8-Dihydroneopterin <=> Glycolaldehyde + 6-(Hydroxymethyl)-7,8-dihydropterin (R03504, EC 4.1.2.25). Catalysed by 7,8-dihydroneopterin aldolase/epimerase/oxygenase: CTRC342_03280.
5. 6-(Hydroxymethyl)-7,8-dihydropterin <=> 6-Hydroxymethyl-7,8-dihydropterin diphosphate. ATP + 6-(Hydroxymethyl)-7,8-dihydropterin <=> AMP + 6-Hydroxymethyl-7,8-dihydropterin diphosphate (R03503, EC 2.7.6.3). Catalysed by 2-amino-4-hydroxy-6-hydroxymethyldihydropteridine diphosphokinase / dihydropteroate synthase: CTRC342_03275.
6. From the product of step 4: 6-(Hydroxymethyl)-7,8-dihydropterin <=> Dihydropteroate. 6-(Hydroxymethyl)-7,8-dihydropterin + 4-Aminobenzoate <=> Dihydropteroate + H2O (R03066, EC 2.5.1.15). Catalysed by 2-amino-4-hydroxy-6-hydroxymethyldihydropteridine diphosphokinase / dihydropteroate synthase: CTRC342_03275.
7. From the product of step 5: 6-Hydroxymethyl-7,8-dihydropterin diphosphate <=> Dihydropteroate. 6-Hydroxymethyl-7,8-dihydropterin diphosphate + 4-Aminobenzoate <=> Diphosphate + Dihydropteroate (R03067, EC 2.5.1.15). Catalysed by 2-amino-4-hydroxy-6-hydroxymethyldihydropteridine diphosphokinase / dihydropteroate synthase: CTRC342_03275.
8. Dihydropteroate <=> Dihydrofolate. ATP + Dihydropteroate + L-Glutamate <=> ADP + Orthophosphate + Dihydrofolate (R02237, EC 6.3.2.12, 6.3.2.17). Catalysed by dihydrofolate synthase / folylpolyglutamate synthase: CTRC342_03265.
9. Dihydrofolate <=> Tetrahydrofolate. Tetrahydrofolate + NAD+ <=> Dihydrofolate + NADH + H+ (R00936, EC 1.5.1.3). Catalysed by dihydrofolate reductase: CTRC342_03270. Alternatively: Tetrahydrofolate + NADP+ <=> Dihydrofolate + NADPH + H+ (R00939, EC 1.5.1.3). Catalysed by dihydrofolate reductase: CTRC342_03270.

Reaction sequence 5
1. ADP <=> dADP. dADP + Thioredoxin disulfide + H2O <=> Thioredoxin + ADP (R02017, EC 1.17.4.1). Catalysed by ribonucleoside-diphosphate reductase alpha chain: CTRC342_04620; ribonucleoside-diphosphate reductase beta chain: CTRC342_04625.
2. dADP <=> dATP. ATP + dADP <=> ADP + dATP (R01137, EC 2.7.4.6). Catalysed by nucleoside-diphosphate kinase: ndk (CTRC342_02685).
3. New starting compound: GDP <=> dGDP. dGDP + Thioredoxin disulfide + H2O <=> GDP + Thioredoxin (R02019, EC 1.17.4.1). Catalysed by ribonucleoside-diphosphate reductase alpha chain: CTRC342_04620; ribonucleoside-diphosphate reductase beta chain: CTRC342_04625.
4. dGDP <=> dGTP. ATP + dGDP <=> ADP + dGTP (R01857, EC 2.7.4.6). Catalysed by nucleoside-diphosphate kinase: ndk.
5. New starting compound: CDP <=> dCDP. dCDP + Thioredoxin disulfide + H2O <=> Thioredoxin + CDP (R02024, EC 1.17.4.1). Catalysed by ribonucleoside-diphosphate reductase alpha chain: CTRC342_04620; ribonucleoside-diphosphate reductase beta chain: CTRC342_04625.
6. dCDP <=> dCTP. ATP + dCDP <=> ADP + dCTP (R02326, EC 2.7.4.6). Catalysed by nucleoside-diphosphate kinase: ndk.
7. New starting compound: UDP <=> dUDP. dUDP + Thioredoxin disulfide + H2O <=> Thioredoxin + UDP (R02018, EC 1.17.4.1). Catalysed by ribonucleoside-diphosphate reductase alpha chain: CTRC342_04620; ribonucleoside-diphosphate reductase beta chain: CTRC342_04625.
8. dUDP <=> dUTP. ATP + dUDP <=> ADP + dUTP (R02331, EC 2.7.4.6). Catalysed by nucleoside-diphosphate kinase: ndk.

Reaction sequence 6
1. Phosphoenolpyruvate + D-Erythrose 4-phosphate <=> 2-Dehydro-3-deoxy-D-arabino-heptonate 7-phosphate. Phosphoenolpyruvate + D-Erythrose 4-phosphate + H2O <=> 2-Dehydro-3-deoxy-D-arabino-heptonate 7-phosphate + Orthophosphate (R01826, EC 2.5.1.54). Catalysed by 3-deoxy-7-phosphoheptulonate synthase: CTRC342_02025.
2. 2-Dehydro-3-deoxy-D-arabino-heptonate 7-phosphate <=> 3-Dehydroquinate. 2-Dehydro-3-deoxy-D-arabino-heptonate 7-phosphate <=> 3-Dehydroquinate + Orthophosphate (R03083, EC 4.2.3.4). Catalysed by 3-dehydroquinate synthase: aroB (CTRC342_01960).
3. 3-Dehydroquinate <=> 3-Dehydroshikimate. 3-Dehydroquinate <=> 3-Dehydroshikimate + H2O (R03084, EC 4.2.1.10). Catalysed by 3-dehydroquinate dehydratase / shikimate dehydrogenase: aroDE (CTRC342_01965).
4. 3-Dehydroshikimate <=> Shikimate. Shikimate + NADP+ <=> 3-Dehydroshikimate + NADPH + H+ (R02413, EC 1.1.1.25). Catalysed by 3-dehydroquinate dehydratase / shikimate dehydrogenase: aroDE.
5. Shikimate <=> Shikimate 3-phosphate. ATP + Shikimate <=> ADP + Shikimate 3-phosphate (R02412, EC 2.7.1.71). Catalysed by shikimate kinase: CTRC342_01950.
6. Shikimate 3-phosphate <=> 5-O-(1-Carboxyvinyl)-3-phosphoshikimate. Phosphoenolpyruvate + Shikimate 3-phosphate <=> Orthophosphate + 5-O-(1-Carboxyvinyl)-3-phosphoshikimate (R03460, EC 2.5.1.19). Catalysed by 3-phosphoshikimate 1-carboxyvinyltransferase: CTRC342_01945.
7. 5-O-(1-Carboxyvinyl)-3-phosphoshikimate <=> Chorismate. 5-O-(1-Carboxyvinyl)-3-phosphoshikimate <=> Chorismate + Orthophosphate (R01714, EC 4.2.3.5). Catalysed by chorismate synthase: CTRC342_01955.

Reaction sequence 7
1. Glycerone phosphate <=> D-Glyceraldehyde 3-phosphate. D-Glyceraldehyde 3-phosphate <=> Glycerone phosphate (R01015, EC 5.3.1.1). Catalysed by triosephosphate isomerase (TIM): tpiA (CTRC342_01735).
2. D-Glyceraldehyde 3-phosphate <=> 3-Phospho-D-glyceroyl phosphate. D-Glyceraldehyde 3-phosphate + Orthophosphate + NAD+ <=> 3-Phospho-D-glyceroyl phosphate + NADH + H+ (R01061, EC 1.2.1.12). Catalysed by glyceraldehyde 3-phosphate dehydrogenase (phosphorylating): CTRC342_02710.
3. 3-Phospho-D-glyceroyl phosphate <=> 3-Phospho-D-glycerate. ATP + 3-Phospho-D-glycerate <=> ADP + 3-Phospho-D-glyceroyl phosphate (R01512, EC 2.7.2.3). Catalysed by phosphoglycerate kinase: pgk (CTRC342_03730).
4. 3-Phospho-D-glycerate <=> 2-Phospho-D-glycerate. 2-Phospho-D-glycerate <=> 3-Phospho-D-glycerate (R01518, EC 5.4.2.11). Catalysed by 2,3-bisphosphoglycerate-dependent phosphoglycerate mutase: CTRC342_03885.
5. 2-Phospho-D-glycerate <=> Phosphoenolpyruvate. 2-Phospho-D-glycerate <=> Phosphoenolpyruvate + H2O (R00658, EC 4.2.1.11). Catalysed by enolase 1/2/3: eno (CTRC342_03135).
6. Phosphoenolpyruvate <=> Pyruvate. ATP + Pyruvate <=> ADP + Phosphoenolpyruvate (R00200, EC 2.7.1.40). Catalysed by pyruvate kinase: CTRC342_01760.

Reaction sequence 8
1. UMP <=> UDP. ATP + UMP <=> ADP + UDP (R00158, EC 2.7.4.22). Catalysed by uridylate kinase: pyrH (CTRC342_03640).
2. UDP <=> UTP. ATP + UDP <=> ADP + UTP (R00156, EC 2.7.4.6). Catalysed by nucleoside-diphosphate kinase: ndk.
3. UTP <=> CTP. ATP + UTP + Ammonia <=> ADP + Orthophosphate + CTP (R00571, EC 6.3.4.2). Catalysed by CTP synthase: pyrG (CTRC342_00980). Alternatively: ATP + UTP + L-Glutamine + H2O <=> ADP + Orthophosphate + CTP + L-Glutamate (R00573, EC 6.3.4.2). Catalysed by CTP synthase: pyrG.
4. CTP <=> CDP. ATP + CDP <=> ADP + CTP (R00570, EC 2.7.4.6). Catalysed by nucleoside-diphosphate kinase: ndk.

Reaction sequence 9 (genes listed for only part of it)
1. Acetyl-CoA <=> Malonyl-CoA. ATP + Acetyl-CoA + HCO3- <=> ADP + Orthophosphate + Malonyl-CoA (R00742, EC 6.4.1.2). Catalysed by acetyl-CoA carboxylase, biotin carboxylase subunit: CTRC342_00660; acetyl-CoA carboxylase carboxyl transferase subunit alpha: CTRC342_01405; acetyl-CoA carboxylase carboxyl transferase subunit beta: CTRC342_01550; acetyl-CoA carboxylase biotin carboxyl carrier protein: CTRC342_00655.
2. Malonyl-CoA <=> Malonyl-[acyl-carrier protein]. Malonyl-CoA + Acyl-carrier protein <=> CoA + Malonyl-[acyl-carrier protein] (R01626, EC 2.3.1.39). Catalysed by [acyl-carrier-protein] S-malonyltransferase: CTRC342_01260.
3. From the substrate of step 1: Acetyl-CoA <=> Acetyl-[acyl-carrier protein]. Reaction R01624. No gene is listed for this step.
4. Acetyl-[acyl-carrier protein] + Malonyl-[acyl-carrier protein] <=> Acetoacetyl-[acp]. Reaction R04355 (CTRC342_04305), as in step 1 of reaction sequence 1.
  Alternative to steps 3-4: Acetyl-CoA + Malonyl-[acyl-carrier protein] <=> Acetoacetyl-[acp]. Acetyl-CoA + Malonyl-[acyl-carrier protein] <=> Acetoacetyl-[acp] + CoA + CO2 (R10707, EC 2.3.1.180). Catalysed by 3-oxoacyl-[acyl-carrier-protein] synthase III: CTRC342_01265.

Reaction sequence 10
1. D-Fructose 6-phosphate <=> D-Glucosamine 6-phosphate. L-Glutamine + D-Fructose 6-phosphate <=> L-Glutamate + D-Glucosamine 6-phosphate (R00768, EC 2.6.1.16). Catalysed by glutamine---fructose-6-phosphate transaminase (isomerizing): CTRC342_04560.
2. D-Glucosamine 6-phosphate <=> alpha-D-Glucosamine 1-phosphate. alpha-D-Glucosamine 1-phosphate <=> D-Glucosamine 6-phosphate (R02060, EC 5.4.2.10). Catalysed by phosphoglucosamine mutase: glmM (CTRC342_04555).
3. alpha-D-Glucosamine 1-phosphate <=> N-Acetyl-alpha-D-glucosamine 1-phosphate. Acetyl-CoA + alpha-D-Glucosamine 1-phosphate <=> CoA + N-Acetyl-alpha-D-glucosamine 1-phosphate (R05332, EC 2.3.1.157). Catalysed by glucosamine-1-phosphate N-acetyltransferase: CTRC342_03365.
4. N-Acetyl-alpha-D-glucosamine 1-phosphate <=> UDP-N-acetyl-alpha-D-glucosamine. UTP + N-Acetyl-alpha-D-glucosamine 1-phosphate <=> Diphosphate + UDP-N-acetyl-alpha-D-glucosamine (R00416, EC 2.7.7.23). Catalysed by UDP-N-acetylglucosamine/UDP-N-acetylgalactosamine diphosphorylase: CTRC342_03845.

Reaction sequence 11
1. Phosphatidate <=> CDP-diacylglycerol. CTP + Phosphatidate <=> Diphosphate + CDP-diacylglycerol (R01799, EC 2.7.7.41). Catalysed by phosphatidate cytidylyltransferase: CTRC342_02410.
2. CDP-diacylglycerol <=> Phosphatidylserine. CDP-diacylglycerol + L-Serine <=> CMP + Phosphatidylserine (R01800, EC 2.7.8.8). Catalysed by CDP-diacylglycerol---serine O-phosphatidyltransferase: CTRC342_04615.
3. Phosphatidylserine <=> Phosphatidylethanolamine. Phosphatidylserine <=> Phosphatidylethanolamine + CO2 (R02055, EC 4.1.1.65). Catalysed by phosphatidylserine decarboxylase: CTRC342_03760.

Reaction sequence 12 (genes listed for only part of it)
1. D-Glucose 1-phosphate <=> UDP-glucose. Reaction R00289. No gene is listed for this step.
2. UDP-glucose <=> Amylose. Reaction R00292. No gene is listed for this step.
3. From the substrate of step 1: D-Glucose 1-phosphate <=> ADP-glucose. ATP + D-Glucose 1-phosphate <=> Diphosphate + ADP-glucose (R00948, EC 2.7.7.27). Catalysed by glucose-1-phosphate adenylyltransferase: CTRC342_02620.
4. ADP-glucose <=> Amylose. ADP-glucose + Amylose <=> ADP + Amylose (R02421, EC 2.4.1.21). Catalysed by starch synthase: glgA (CTRC342_04455).
5. Amylose <=> Starch (R02110, EC 2.4.1.18). Catalysed by 1,4-alpha-glucan branching enzyme: CTRC342_04835.

Reaction sequence 13 (genes listed for only part of it)
1. CO2 + D-Ribulose 1,5-bisphosphate <=> 3-Phospho-D-glycerate. Reaction R00024. No gene is listed for this step.
2. 3-Phospho-D-glycerate <=> 3-Phospho-D-glyceroyl phosphate. Reaction R01512 (pgk), as in step 3 of reaction sequence 7.
3. 3-Phospho-D-glyceroyl phosphate <=> D-Glyceraldehyde 3-phosphate. Reaction R01061 (CTRC342_02710), as in step 2 of reaction sequence 7.
4. D-Glyceraldehyde 3-phosphate <=> Glycerone phosphate. Reaction R01015 (tpiA), as in step 1 of reaction sequence 7.
5. D-Glyceraldehyde 3-phosphate + Glycerone phosphate <=> D-Fructose 1,6-bisphosphate. D-Fructose 1,6-bisphosphate <=> Glycerone phosphate + D-Glyceraldehyde 3-phosphate (R01068, EC 4.1.2.13). Catalysed by fructose-bisphosphate aldolase, class I: CTRC342_01140.
6. D-Fructose 1,6-bisphosphate <=> D-Fructose 6-phosphate. Reaction R00762. No gene is listed for this step.
7. D-Fructose 6-phosphate + D-Glyceraldehyde 3-phosphate <=> D-Erythrose 4-phosphate + D-Xylulose 5-phosphate. Reaction R01067 (CTRC342_04200), as in step 8 of reaction sequence 2.
8. D-Erythrose 4-phosphate + Glycerone phosphate <=> Sedoheptulose 1,7-bisphosphate. Sedoheptulose 1,7-bisphosphate <=> Glycerone phosphate + D-Erythrose 4-phosphate (R01829, EC 4.1.2.13). Catalysed by fructose-bisphosphate aldolase, class I: CTRC342_01140.
9. From the product of step 7: D-Erythrose 4-phosphate + D-Fructose 6-phosphate <=> Sedoheptulose 7-phosphate + D-Glyceraldehyde 3-phosphate. Reaction R08575 (CTRC342_01645), as in step 7 of reaction sequence 2.
10. From the product of step 8: Sedoheptulose 1,7-bisphosphate <=> Sedoheptulose 7-phosphate. Reaction R01845. No gene is listed for this step.
11. Sedoheptulose 7-phosphate + D-Glyceraldehyde 3-phosphate <=> D-Ribose 5-phosphate + D-Xylulose 5-phosphate. Reaction R01641 (CTRC342_04200), as in step 6 of reaction sequence 2.
12. D-Ribose 5-phosphate <=> D-Ribulose 5-phosphate. Reaction R01056 (CTRC342_01130), as in step 5 of reaction sequence 2.
13. From the product of step 11: D-Xylulose 5-phosphate <=> D-Ribulose 5-phosphate. Reaction R01529 (CTRC342_00645), as in step 4 of reaction sequence 2.
14. D-Ribulose 5-phosphate <=> D-Ribulose 1,5-bisphosphate. Reaction R01523. No gene is listed for this step.

Reaction sequence 14 (genes listed for only part of it)
1. GTP <=> 2,5-Diamino-6-(5-phospho-D-ribosylamino)pyrimidin-4(3H)-one. Reaction R00425 (CTRC342_03935), as in step 1 of reaction sequence 4.
2. 2,5-Diamino-6-(5-phospho-D-ribosylamino)pyrimidin-4(3H)-one <=> 5-Amino-6-(5'-phosphoribosylamino)uracil. 2,5-Diamino-6-(5-phospho-D-ribosylamino)pyrimidin-4(3H)-one + H2O <=> 5-Amino-6-(5'-phosphoribosylamino)uracil + Ammonia (R03459, EC 3.5.4.26). Catalysed by diaminohydroxyphosphoribosylaminopyrimidine deaminase / 5-amino-6-(5-phosphoribosylamino)uracil reductase: CTRC342_03930.
3. 5-Amino-6-(5'-phosphoribosylamino)uracil <=> 5-Amino-6-(5'-phospho-D-ribitylamino)uracil. 5-Amino-6-(5'-phospho-D-ribitylamino)uracil + NADP+ <=> 5-Amino-6-(5'-phosphoribosylamino)uracil + NADPH + H+ (R03458, EC 1.1.1.193). Catalysed by diaminohydroxyphosphoribosylaminopyrimidine deaminase / 5-amino-6-(5-phosphoribosylamino)uracil reductase: CTRC342_03930.
4. 5-Amino-6-(5'-phospho-D-ribitylamino)uracil <=> 5-Amino-6-(1-D-ribitylamino)uracil. Reaction R07280. No gene is listed for this step.
5. New starting compound: D-Ribulose 5-phosphate <=> L-3,4-Dihydroxybutan-2-one 4-phosphate. D-Ribulose 5-phosphate <=> L-3,4-Dihydroxybutan-2-one 4-phosphate + Formate (R07281, EC 4.1.99.12). Catalysed by 3,4-dihydroxy 2-butanone 4-phosphate synthase / GTP cyclohydrolase II: CTRC342_03935.
6. 5-Amino-6-(1-D-ribitylamino)uracil + L-3,4-Dihydroxybutan-2-one 4-phosphate <=> 6,7-Dimethyl-8-(D-ribityl)lumazine. 5-Amino-6-(1-D-ribitylamino)uracil + L-3,4-Dihydroxybutan-2-one 4-phosphate <=> 6,7-Dimethyl-8-(D-ribityl)lumazine + 2 H2O + Orthophosphate (R04457, EC 2.5.1.78). Catalysed by 6,7-dimethyl-8-ribityllumazine synthase: ribH (CTRC342_03940).
7. 6,7-Dimethyl-8-(D-ribityl)lumazine <=> Riboflavin. 2 6,7-Dimethyl-8-(D-ribityl)lumazine <=> Riboflavin + 5-Amino-6-(1-D-ribitylamino)uracil (R00066, EC 2.5.1.9). Catalysed by riboflavin synthase: CTRC342_02140.

This pathway is Metabolic pathways - Chlamydia trachomatis RC-F(s)/342.
KEGG pathway ctfs01100
Class: Pathway map
